Valine, leucine and isoleucine degradation in Ligilactobacillus murinus DSM 20452 = NBRC 14221
Subsystem of Lactobacillus murinus DSM 20452 = NBRC 14221 (Tjmoutinho/Lactobacillus), a genome-scale metabolic model of Ligilactobacillus murinus DSM 20452 = NBRC 14221. It holds 3 reactions and 1 gene.
The model file names no subsystems; reactions are grouped by the subsystem or pathway that their identifiers have in BiGG, VMH, KEGG or MetaCyc, so a group may be only a fragment of its pathway.

- 2-Oxoglutarate + L-Isoleucine <=> L-Glutamate + 3MOP in the cytosol. L-Isoleucine:2-oxoglutarate aminotransferase (EC 2.6.1.42), encoded by 1423772_._4_._peg_._1688.
- 2-Oxoglutarate + L-Valine <=> L-Glutamate + 3-Methyl-2-oxobutanoate in the cytosol. L-Valine:2-oxoglutarate aminotransferase (EC 2.6.1.42, 2.6.1.6), encoded by 1423772_._4_._peg_._1688.
- 2-Oxoglutarate + L-Leucine <=> L-Glutamate + 4MOP in the cytosol. L-Leucine:2-oxoglutarate aminotransferase (EC 2.6.1.42, 2.6.1.6, 2.6.1.67), encoded by 1423772_._4_._peg_._1688.